De Novo Triacylglycerol Biosynthesis TG(8:0/i-18:0/a-21:0) (PW147685)

Organism: Mus musculus
Category: Metabolic
Propagated by homology from PW038609

Summary
A triglyceride (TG, triacylglycerol, TAG, or triacylglyceride) is an ester derived from glycerol and three fatty acids. Triglycerides are the main constituents of body fat in humans and other animals, as well as vegetable fat. They are also present in the blood to enable the bidirectional transference of adipose fat and blood glucose from the liver, and are a major component of human skin oils. (Wikipedia) De novo biosynthesis of triglycerides is also known as the phosphatidic acid pathway, and it is mainly associated with the liver and adipose tissue. All membrane-localized enzymes are coloured dark green in the image. First, dihydroxyacetone phosphate (or glycerone phosphate) from glycolysis is used by the cytosolic enzyme glycerol-3-phosphate dehydrogenase [NAD(+)] to synthesize sn-glycerol 3-phosphate. Second, the mitochondrial outer membrane enzyme glycerol-3-phosphate acyltransferase esterifies an acyl-group to the sn-1 position of sn-glycerol 3-phosphate to form 1-acyl-sn-glycerol 3-phosphate (lysophosphatidic acid or LPA). The next three steps are localized to the endoplasmic reticulum membrane. The enzyme 1-acyl-sn-glycerol-3-phosphate acyltransferase converts LPA into phosphatidic acid (1,2-diacyl-sn-glycerol 3-phosphate) by esterifying an acyl-group to the sn-2 position of the glycerol backbone. Next, magnesium-dependent phosphatidate phosphatase catalyzes the conversion of phosphatidic acid into diacylglycerol. Last, the enzyme diacylglycerol O-acyltransferase synthesizes triacylglycerol from diacylglycerol and a fatty acyl-CoA.

Proteins
Glycerol-3-phosphate dehydrogenase [NAD(+)], cytoplasmic (Gpd1, P13707)

Metabolites
Anteisoheneicosanoyl-CoA; Coenzyme A; DG(8:0/i-18:0/0:0); Dihydroxyacetone phosphate; Glycerol 3-phosphate; Hydrogen Ion; Isooctadecanoyl-CoA; LysoPA(8:0/0:0); NAD; NADH; Octanoyl-CoA; PA(8:0/i-18:0); Phosphate; TG(8:0/i-18:0/a-21:0); Water

Reactions among these elements
1. Dihydroxyacetone phosphate + NADH => Glycerol 3-phosphate + NAD; enzyme: Glycerol-3-phosphate dehydrogenase [NAD(+)], cytoplasmic (Gpd1)
2. Octanoyl-CoA + Glycerol 3-phosphate => Coenzyme A + LysoPA(8:0/0:0); enzyme: Glycerol-3-phosphate acyltransferase (Gpam)
3. LysoPA(8:0/0:0) + Isooctadecanoyl-CoA => Coenzyme A + PA(8:0/i-18:0); enzyme: 1-Acyl-sn-glycerol-3-phosphate acyltransferase (Agpat2)
4. PA(8:0/i-18:0) + Water => DG(8:0/i-18:0/0:0) + Phosphate; enzyme: Phosphatidate phosphatase (Lpin1)
5. DG(8:0/i-18:0/0:0) + Anteisoheneicosanoyl-CoA => TG(8:0/i-18:0/a-21:0) + Coenzyme A; enzyme: Diacylglycerol O-acyltransferase